One subsystem of Path2Models BMID000000140241, a genome-scale metabolic model of Syntrophus aciditrophicus (strain SB): 2 reactions and 7 genes.
The model assigns no subsystems; reactions are grouped by the KEGG pathway of their KEGG reaction, so a group may be only a fragment of its pathway. Arrows are two-way because the pipeline did not curate directions.

1. O3-acetyl-L-serine:hydrogen-sulfide 2-amino-2-carboxyethyltransferase, EC 2.5.1.47, 2.5.1.49, 2.5.1.65, 4.2.99.8
   acetate + L-cysteine zwitterion ⇌ O-acetyl-L-serine zwitterion + hydrogen sulfide  (intracellular)
   Genes: SYN_00446 or SYN_01253 or MetaCyc_GHXT_2031_MONOMER or MetaCyc_GHXT_2534_MONOMER or MetaCyc_GHXT_2536_MONOMER

2. acetyl-CoA:L-serine O-acetyltransferase, EC 2.3.1.30
   CoA + O-acetyl-L-serine zwitterion ⇌ acetyl-CoA(4-) + L-serine  (intracellular)
   Genes: SYN_01257 or MetaCyc_GHXT_2538_MONOMER

Subsystem: Sulfur metabolism